Glutamate metabolism in Prevotella maculosa DSM 19339 JCM 15638
Subsystem of AGORA2 Prevotella maculosa DSM 19339 JCM 15638, a genome-scale metabolic model of Prevotella maculosa DSM 19339 JCM 15638, version 2.01. It holds 5 reactions and 6 genes.
Reactions are grouped by the subsystem they have in other AGORA2 strains.

1. glutamate racemase, EC 5.1.1.3
   D-Glutamate ⇌ L-glutamate  (cytoplasm)
   Genes: H164_RS0105960

2. Glutamine Synthetase, EC 6.3.1.2
   ATP + L-glutamate + Ammonium → ADP + L-glutamine + H+ + phosphate  (cytoplasm)
   Genes: H164_RS0109740

3. glutaminase, EC 1.4.1.13, 1.4.7.1, 3.5.1.2, 3.5.1.38, 4.3.3.6, 6.3.4.2, 6.3.5.2, 6.3.5.4, 6.3.5.5
   L-glutamine + H2O → L-glutamate + Ammonium  (cytoplasm)
   Genes: H164_RS0108720

4. glutamate dehydrogenase (NADP), EC 1.4.1.4
   L-glutamate + H2O + NADP+ ⇌ 2-Oxoglutarate + H+ + NADPH + Ammonium  (cytoplasm)
   Genes: H164_RS0104150

5. L-Glutamate:NADP+ oxidoreductase (transaminating), EC 1.4.1.13
   2 L-glutamate + NADP+ ⇌ 2-Oxoglutarate + L-glutamine + H+ + NADPH  (cytoplasm)
   Genes: (H164_RS0102575 or H164_RS0107340) and unknown gene

Genes: H164_RS0109740, H164_RS0104150, H164_RS0108720, H164_RS0102575, H164_RS0107340, H164_RS0105960